Reactions with no subsystem in Streptomyces albus J1074 (part 1 of 2)
Subsystem of KEGG-3 (Salb-GEM), a genome-scale metabolic model of Streptomyces albus J1074. It holds 234 reactions and 282 genes.

1. cellobiose glucohydrolase, EC 3.2.1.21
   H2O + Cellobiose <=> 2 beta-D-Glucose  (system)
   Genes: WP_003950380.1 or WP_015507853.1 or WP_003946778.1 or WP_003952189.1 or WP_003947872.1
   Note: Included by getKEGGModelFromOrganism (using HMMs)

2. 3-Ketolactose galactohydrolase, EC 3.2.1.23
   H2O + 3-Ketolactose <=> beta-D-Glucose + 3-Keto-beta-D-galactose  (system)
   Genes: WP_015506823.1 or WP_015507144.1
   Note: Included by getKEGGModelFromOrganism (using HMMs)

3. glutathione:NAD+ oxidoreductase, EC 1.8.1.7
   NAD+ + 2 Glutathione <=> NADH + H+ + Glutathione disulfide  (system)
   Genes: WP_003951668.1 or WP_003947675.1
   Note: Included by getKEGGModelFromOrganism (using HMMs)

4. carbonate hydro-lyase (carbon-dioxide-forming);, EC 4.2.1.1
   Carbonic acid <=> H2O + CO2  (system)
   Genes: WP_015507462.1 or WP_003949845.1
   Note: Included by getKEGGModelFromOrganism (using HMMs)

5. adenosine-3',5'-bisphosphate 3'-phosphohydrolase, EC 3.1.3.7, 3.1.3.97
   H2O + Adenosine 3',5'-bisphosphate <=> Orthophosphate + AMP  (system)
   Genes: WP_003951870.1 or WP_003950701.1
   Note: Included by getKEGGModelFromOrganism (using HMMs)

6. citrate oxaloacetate-lyase (forming acetate from the pro-S carboxymethyl group of citrate);, EC 4.1.3.6
   Citrate <=> Acetate + Oxaloacetate  (system)
   Genes: WP_003951894.1 or WP_008415931.1
   Note: Included by getKEGGModelFromOrganism (using HMMs)

7. O3-Acetyl-L-serine acetate-lyase (adding hydrogen sulfide), EC 2.5.1.47
   O-Acetyl-L-serine + Hydrogen selenide <=> Acetate + L-Selenocysteine  (system)
   Genes: WP_003950369.1 or WP_003950564.1
   Note: Included by getKEGGModelFromOrganism (using HMMs)

8. O3-acetyl-L-serine:thiosulfate 2-amino-2-carboxyethyltransferase (reducing, L-cysteine-forming);, EC 2.5.1.47, 2.5.1.49
   H+ + Thiosulfate + Thioredoxin + O-Acetyl-L-serine <=> Acetate + Sulfite + L-Cysteine + Thioredoxin disulfide  (system)
   Genes: WP_003950369.1 or WP_003950564.1 or WP_003951480.1
   Note: Included by getKEGGModelFromOrganism (using HMMs)

9. O-Acetylhomoserine succinate-lyase (adding cysteine), EC 2.5.1.48
   O-Acetyl-L-homoserine + L-Selenocysteine <=> Acetate + L-Selenocystathionine  (system)
   Genes: WP_003948335.1
   Note: Included by getKEGGModelFromOrganism (using HMMs)

10. Selenocystathionine Lysteine-lyase (deaminating), EC 4.4.1.1
   H2O + L-Selenocystathionine <=> Ammonia + 2-Oxobutanoate + L-Selenocysteine  (system)
   Genes: WP_003948335.1
   Note: Included by getKEGGModelFromOrganism (using HMMs)

11. (S)-2-Aceto-2-hydroxybutanoate pyruvate-lyase (carboxylating), EC 2.2.1.6
   2-Oxobutanoate + 2-(alpha-Hydroxyethyl)thiamine diphosphate <=> Thiamin diphosphate + (S)-2-Aceto-2-hydroxybutanoate  (system)
   Genes: WP_003951027.1 or WP_003951028.1
   Note: Included by getKEGGModelFromOrganism (using HMMs)

12. 2-Acetolactate pyruvate-lyase (carboxylating), EC 2.2.1.6
   Thiamin diphosphate + 2-Acetolactate <=> Pyruvate + 2-(alpha-Hydroxyethyl)thiamine diphosphate  (system)
   Genes: WP_003951027.1 or WP_003951028.1
   Note: Included by getKEGGModelFromOrganism (using HMMs)

13. pyruvate:NAD+ 2-oxidoreductase (CoA-acetylating);, EC 1.2.4.1, 1.8.1.4, 2.3.1.12
   NAD+ + CoA + Pyruvate <=> NADH + CO2 + Acetyl-CoA + H+  (system)
   Genes: WP_015507559.1 or WP_106428979.1 or WP_003949324.1 or WP_003949323.1 or WP_003949310.1 or WP_008405484.1 or WP_003947678.1 or WP_008409647.1 or WP_003951668.1 or WP_008411127.1 or WP_003947675.1 or WP_003947676.1 or WP_015507560.1 or WP_015507555.1
   Note: Included by getKEGGModelFromOrganism (using HMMs)

14. carboxybiotin-carboxyl-carrier-protein:acetyl-CoA carboxytransferase, EC 2.1.3.15
   Acetyl-CoA + Carboxybiotin-carboxyl-carrier protein <=> Malonyl-CoA + Holo-[carboxylase]  (system)
   Genes: WP_015507441.1 or WP_003948349.1 or WP_003951066.1
   Note: Included by getKEGGModelFromOrganism (using HMMs)

15. rxn07131, EC 2.3.1.-
   8 Malonyl-CoA + Acyl-carrier protein + Malonamoyl-CoA <=> 9 CoA + 8 CO2 + 18-Carbamoyl-3,5,7,9,11,13,15,17-octaoxooctadecanoyl-[acp]  (system)
   Genes: WP_015508322.1
   Note: Included by getKEGGModelFromOrganism (using HMMs)

16. malonyl-CoA:acetate malonyltransferase (tetracenomycin-F2-forming), EC 2.3.1.235
   10 Malonyl-CoA <=> 2 H2O + 10 CoA + 10 CO2 + Tetracenomycin F2  (system)
   Genes: WP_015508322.1 or WP_015506789.1
   Note: Included by getKEGGModelFromOrganism (using HMMs)

17. malonyl-CoA C-acyl transferase (1,3,6,8-tetrahydroxynaphthalene forming), EC 2.3.1.233
   5 Malonyl-CoA <=> H2O + 5 CoA + 5 CO2 + 1,3,6,8-Naphthalenetetrol  (system)
   Genes: WP_003946584.1
   Note: Included by getKEGGModelFromOrganism (using HMMs)

18. malonyl-CoA:malonyl-CoA malonyltransferase (decarboxylating, phloroglucinol-forming), EC 2.3.1.253
   3 Malonyl-CoA <=> 3 CoA + 3 CO2 + Phloroglucinol  (system)
   Genes: WP_003946584.1
   Note: Included by getKEGGModelFromOrganism (using HMMs)

19. anthraniloyl-CoA anthraniloyltransferase, EC 2.3.1.262
   Malonyl-CoA + Anthraniloyl-CoA <=> CoA + CO2 + 2-Aminobenzoylacetyl-CoA  (system)
   Genes: WP_003947867.1
   Note: Included by getKEGGModelFromOrganism (using HMMs)

20. malonyl-CoA:4-hydroxybenzoyl-[4-hydroxyphenylalkanoate synthase] malonyltransferase (4-hydroxyphenylalkanoate-forming), EC 2.3.1.261
   16 NADPH + 16 H+ + 8 Malonyl-CoA + 4-Hydroxybenzoyl-[acp] <=> 8 H2O + 16 NADP+ + 8 CoA + 8 CO2 + 17-(4-Hydroxyphenyl)heptadecanoyl-[acp]  (system)
   Genes: WP_015508323.1 or WP_015508325.1 or WP_015508322.1 or WP_015508324.1 or WP_050777426.1 or WP_015508328.1 or WP_015506675.1 or WP_015508348.1 or WP_015508346.1 or WP_003952144.1
   Note: Included by getKEGGModelFromOrganism (using HMMs)

21. malonyl-CoA:4-hydroxybenzoyl-[4-hydroxyphenylalkanoate synthase] malonyltransferase (4-hydroxyphenylalkanoate-forming), EC 2.3.1.261
   18 NADPH + 18 H+ + 9 Malonyl-CoA + 4-Hydroxybenzoyl-[acp] <=> 9 H2O + 18 NADP+ + 9 CoA + 9 CO2 + 19-(4-Hydroxyphenyl)nonadecanoyl-[acp]  (system)
   Genes: WP_015508323.1 or WP_015508325.1 or WP_015508322.1 or WP_015508324.1 or WP_050777426.1 or WP_015508328.1 or WP_015506675.1 or WP_015508348.1 or WP_015508346.1 or WP_003952144.1
   Note: Included by getKEGGModelFromOrganism (using HMMs)

22. biotin-carboxyl-carrier-protein:carbon-dioxide ligase (ADP-forming), EC 6.3.4.14
   ATP + HCO3- + Holo-[carboxylase] <=> ADP + Orthophosphate + Carboxybiotin-carboxyl-carrier protein  (system)
   Genes: WP_003948167.1 or WP_015507331.1 or WP_003948354.1
   Note: Included by getKEGGModelFromOrganism (using HMMs)

23. alpha-ketoglutarate:CoA ligase
   Acetyl-CoA + 2-Oxoglutarate <=> CoA + trans-Homoaconitate  (system)
   Genes: WP_003951046.1
   Note: Included by getKEGGModelFromOrganism (using HMMs)

24. (3R)-citramalyl-CoA pyruvate-lyase (acetyl-CoA-forming), EC 4.1.3.46
   (3R)-Citramalyl-CoA <=> Pyruvate + Acetyl-CoA  (system)
   Genes: WP_003948168.1
   Note: Included by getKEGGModelFromOrganism (using HMMs)

25. pyruvate:[dihydrolipoyllysine-residue acetyltransferase]-lipoyllysine 2-oxidoreductase (decarboxylating, acceptor-acetylating), EC 1.2.4.1
   Pyruvate + Enzyme N6-(lipoyl)lysine <=> CO2 + [Dihydrolipoyllysine-residue acetyltransferase] S-acetyldihydrolipoyllysine  (system)
   Genes: WP_015507559.1 or WP_106428979.1 or WP_003949324.1 or WP_003949323.1 or WP_003949310.1 or WP_008405484.1 or WP_003947678.1 or WP_008409647.1
   Note: Included by getKEGGModelFromOrganism (using HMMs)

26. (S)-2-Acetolactate pyruvate-lyase (carboxylating), EC 2.2.1.6
   Thiamin diphosphate + (S)-2-Acetolactate <=> Pyruvate + 2-(alpha-Hydroxyethyl)thiamine diphosphate  (system)
   Genes: WP_003951027.1 or WP_003951028.1
   Note: Included by getKEGGModelFromOrganism (using HMMs)

27. L-Serine hydro-lyase (adding homocysteine), EC 4.2.1.22
   L-Serine + Selenohomocysteine <=> H2O + L-Selenocystathionine  (system)
   Genes: WP_003950369.1
   Note: Included by getKEGGModelFromOrganism (using HMMs)

28. O-Succinyl-L-homoserine succinate-lyase (adding cysteine), EC 2.5.1.48
   Succinate + Cystathionine <=> L-Cysteine + O-Succinyl-L-homoserine  (system)
   Genes: WP_003948335.1
   Note: Included by getKEGGModelFromOrganism (using HMMs)

29. [CysO sulfur-carrier protein]-L-cysteine carboxypeptidase, EC 3.13.1.6
   H2O + [Sulfur-carrier protein]-Gly-Gly-L-Cys <=> L-Cysteine + Sulfur-carrier protein  (system)
   Genes: WP_003950561.1
   Note: Included by getKEGGModelFromOrganism (using HMMs)

30. L-cysteine:sulfur-acceptor sulfurtransferase, EC 2.8.1.7
   L-Cysteine + [Protein]-L-cysteine <=> L-Alanine + [Protein]-S-sulfanyl-L-cysteine  (system)
   Genes: WP_008406098.1 or WP_003951001.1 or WP_015508013.1
   Note: Included by getKEGGModelFromOrganism (using HMMs)

31. N-Acetylmuramoyl-Ala amidohydrolase, EC 3.5.1.28
   H2O + N-Acetylmuramoyl-Ala <=> L-Alanine + N-Acetylmuramate  (system)
   Genes: WP_003947809.1
   Note: Included by getKEGGModelFromOrganism (using HMMs)

32. [enzyme]-S-sulfanylcysteine:sulfur-acceptor sulfurtransferase, EC 2.8.1.7
   [Protein]-L-cysteine + [Enzyme]-S-sulfanylcysteine <=> [Enzyme]-cysteine + [Protein]-S-sulfanyl-L-cysteine  (system)
   Genes: WP_003951001.1 or WP_015508013.1
   Note: Included by getKEGGModelFromOrganism (using HMMs)

33. NADPH:oxidized-thioredoxin oxidoreductase, EC 1.8.1.9
   NADP+ + Thioredoxin <=> NADPH + H+ + Thioredoxin disulfide  (system)
   Genes: WP_003949384.1
   Note: Included by getKEGGModelFromOrganism (using HMMs)

34. S-adenosyl-L-methionine:tRNA guanine N1-methyltransferase;, EC 2.1.1.228
   S-Adenosyl-L-methionine + tRNA guanine <=> S-Adenosyl-L-homocysteine + tRNA containing N1-methylguanine  (system)
   Genes: WP_015507031.1
   Note: Included by getKEGGModelFromOrganism (using HMMs)

35. S-adenosyl-L-methione:demethylmenaquinol methyltransferase, EC 2.1.1.163
   S-Adenosyl-L-methionine + Demethylmenaquinol <=> S-Adenosyl-L-homocysteine + Menaquinol  (system)
   Genes: WP_003948741.1
   Note: Included by getKEGGModelFromOrganism (using HMMs)

36. tRNA (N6-dimethylallyladenosine):sulfur-donor,S-adenosyl-L-methionine C2-methylthiotransferase, EC 2.8.4.3
   2 S-Adenosyl-L-methionine + tRNA containing 6-isopentenyladenosine + Sulfur donor <=> S-Adenosyl-L-homocysteine + L-Methionine + 5'-Deoxyadenosine + 2-Methylthio-N6-dimethylallyladenine in tRNA  (system)
   Genes: WP_015506993.1
   Note: Included by getKEGGModelFromOrganism (using HMMs)

37. R10647, EC 2.8.4.3
   S-Adenosyl-L-methionine + 2-Thio-N6-dimethylallyladenine in tRNA <=> S-Adenosyl-L-homocysteine + 2-Methylthio-N6-dimethylallyladenine in tRNA  (system)
   Genes: WP_015506993.1
   Note: Included by getKEGGModelFromOrganism (using HMMs)

38. tRNA (N6-L-threonylcarbamoyladenosine37):sulfur-donor,S-adenosyl-L-methionine C2-methylthiotransferase, EC 2.8.4.5
   2 S-Adenosyl-L-methionine + Sulfur donor + N6-L-Threonylcarbamoyladenine in tRNA <=> S-Adenosyl-L-homocysteine + L-Methionine + 5'-Deoxyadenosine + 2-Methylthio-N6-L-threonylcarbamoyladenine in tRNA  (system)
   Genes: WP_015506993.1
   Note: Included by getKEGGModelFromOrganism (using HMMs)

39. [ribosomal protein S12]-L-aspartate:sulfur-donor,S-adenosyl-L-methionine C3-methylthiotransferase, EC 2.8.4.4
   2 S-Adenosyl-L-methionine + Sulfur donor + [Ribosomal protein S12]-L-aspartate <=> S-Adenosyl-L-homocysteine + L-Methionine + 5'-Deoxyadenosine + [Ribosomal protein S12]-3-methylthioaspartate  (system)
   Genes: WP_003951228.1
   Note: Included by getKEGGModelFromOrganism (using HMMs)

40. S-adenosyl-L-methionine:[protein]-L-glutamine (N5-glutamine)-methyltransferase, EC 2.1.1.297, 2.1.1.298
   S-Adenosyl-L-methionine + Protein glutamine <=> S-Adenosyl-L-homocysteine + Protein N5-methyl-L-glutamine  (system)
   Genes: WP_008409324.1 or WP_015507060.1
   Note: Included by getKEGGModelFromOrganism (using HMMs)

41. S-adenosyl-L-methionine:protoheme C-methyltransferase (anaerobilin-producing), EC 2.1.1.342
   2 S-Adenosyl-L-methionine + Heme + 2 Reduced flavodoxin <=> S-Adenosyl-L-homocysteine + L-Methionine + 2 Oxidized flavodoxin + 5'-Deoxyadenosine + Fe2+ + Anaerobilin  (system)
   Genes: WP_015507904.1
   Note: Included by getKEGGModelFromOrganism (using HMMs)

42. S-adenosyl-L-methionine:8-amino-8-demethylriboflavin N,N-dimethyltransferase, EC 2.1.1.343
   2 S-Adenosyl-L-methionine + 8-Amino-8-demethylriboflavin <=> 2 S-Adenosyl-L-homocysteine + Roseoflavin  (system)
   Genes: WP_015506789.1
   Note: Included by getKEGGModelFromOrganism (using HMMs)

43. S-adenosyl-L-methionine:8-amino-8-demethylriboflavin N-methyltransferase, EC 2.1.1.343
   S-Adenosyl-L-methionine + 8-Amino-8-demethylriboflavin <=> S-Adenosyl-L-homocysteine + 8-Demethyl-8-(methylamino)riboflavin  (system)
   Genes: WP_015506789.1
   Note: Included by getKEGGModelFromOrganism (using HMMs)

44. S-adenosyl-L-methionine:8-demethyl-8-(methylamino)riboflavin N-methyltransferase, EC 2.1.1.343
   S-Adenosyl-L-methionine + 8-Demethyl-8-(methylamino)riboflavin <=> S-Adenosyl-L-homocysteine + Roseoflavin  (system)
   Genes: WP_015506789.1
   Note: Included by getKEGGModelFromOrganism (using HMMs)

45. Protein-glycine,dihydroflavodoxin:S-adenosyl-L-methionine oxidoreductase (S-adenosyl-L-methionine cleaving), EC 1.97.1.4
   S-Adenosyl-L-methionine + Dihydroflavodoxin + Protein glycine <=> L-Methionine + 5'-Deoxyadenosine + Flavodoxin semiquinone + Protein glycin-2-yl radical  (system)
   Genes: WP_003946662.1
   Note: Included by getKEGGModelFromOrganism (using HMMs)

46. R10646, EC 2.8.4.3
   S-Adenosyl-L-methionine + tRNA containing 6-isopentenyladenosine + Sulfur donor <=> L-Methionine + 5'-Deoxyadenosine + 2-Thio-N6-dimethylallyladenine in tRNA  (system)
   Genes: WP_015506993.1
   Note: Included by getKEGGModelFromOrganism (using HMMs)

47. 5-amino-1-(5-phospho-beta-D-ribosyl)imidazole formate-lyase (5-hydroxybenzimidazole-forming), EC 4.1.99.23
   S-Adenosyl-L-methionine + Reduced acceptor + Aminoimidazole ribotide <=> Orthophosphate + Ammonia + Acceptor + Formate + L-Methionine + 5'-Deoxyadenosine + 5-Hydroxybenzimidazole  (system)
   Genes: WP_003949438.1
   Note: Included by getKEGGModelFromOrganism (using HMMs)

48. NADPH:acceptor oxidoreductase, EC 1.6.99.1
   NADPH + Acceptor + H+ <=> NADP+ + Reduced acceptor  (system)
   Genes: WP_003947424.1
   Note: Included by getKEGGModelFromOrganism (using HMMs)

49. glycine:acceptor oxidoreductase (cyanide-forming), EC 1.4.99.5
   2 Acceptor + Glycine <=> CO2 + 2 Reduced acceptor + H+ + Cyanide ion  (system)
   Genes: WP_037629391.1
   Note: Included by getKEGGModelFromOrganism (using HMMs)

50. beta-carotene:acceptor oxidoreductase/methyltranferase (phi-ring forming), EC 1.3.99.39
   4 Acceptor + beta-Carotene <=> 4 Reduced acceptor + Isorenieratene  (system)
   Genes: WP_003946699.1
   Note: Included by getKEGGModelFromOrganism (using HMMs)

51. 15-cis-phytoene:acceptor oxidoreductase (neurosporene-forming), EC 1.3.99.28
   3 Acceptor + 15-cis-Phytoene <=> 3 Reduced acceptor + all-trans-Neurosporene  (system)
   Genes: WP_015508272.1
   Note: Included by getKEGGModelFromOrganism (using HMMs)

52. 4,4'-diaponeurosporene,AH2:oxygen 4-oxidoreductase, EC 1.14.99.44
   2 Oxygen + 2 Reduced acceptor + 4,4'-Diaponeurosporene <=> 3 H2O + 2 Acceptor + 4,4'-Diaponeurosporen-4-al  (system)
   Genes: WP_015508272.1
   Note: Included by getKEGGModelFromOrganism (using HMMs)

53. 4,4'-diaponeurosporen-4-al,AH2:oxygen 4-oxidoreductase, EC 1.14.99.44
   Oxygen + Reduced acceptor + 4,4'-Diaponeurosporen-4-al <=> H2O + Acceptor + 4,4'-Diaponeurosporenic acid  (system)
   Genes: WP_015508272.1
   Note: Included by getKEGGModelFromOrganism (using HMMs)

54. protoheme,hydrogen-donor:oxygen oxidoreductase (beta-methene-oxidizing, hydroxylating), EC 1.14.99.48
   4 Oxygen + 5 Reduced acceptor + Heme <=> 4 H2O + 5 Acceptor + Formaldehyde + Fe2+ + 15-Oxo-beta-bilirubin  (system)
   Genes: WP_003951899.1 or WP_010641402.1 or WP_003950013.1 or WP_015507585.1 or WP_015506708.1 or WP_003951651.1 or WP_003949755.1
   Note: Included by getKEGGModelFromOrganism (using HMMs)

55. methanol:hydrogen-peroxide oxidoreductase, EC 1.11.1.6, 1.11.1.7, 1.11.1.21
   Hydrogen peroxide + Methanol <=> 2 H2O + Formaldehyde  (system)
   Genes: WP_003947889.1 or WP_003950749.1 or WP_003951706.1 or WP_003948248.1 or WP_003950408.1
   Note: Included by getKEGGModelFromOrganism (using HMMs)

56. S-(hydroxymethyl)mycothiol:NAD+ oxidoreductase, EC 1.1.1.306
   H2O + NAD+ + S-(Hydroxymethyl)mycothiol <=> NADH + Formate + H+ + Mycothiol  (system)
   Genes: WP_003946786.1
   Note: Included by getKEGGModelFromOrganism (using HMMs)

57. menaquinol:O2 oxidoreductase (H+-transporting), EC 1.10.3.12
   Oxygen + 2 Menaquinol <=> 2 H2O + 2 Menaquinone  (system)
   Genes: WP_003947652.1 or WP_003951731.1 or WP_015506917.1 or WP_003947653.1
   Note: Included by getKEGGModelFromOrganism (using HMMs)

58. diphosphate:D-fructose-6-phosphate 1-phosphotransferase, EC 2.7.1.90
   Diphosphate + D-Fructose 6-phosphate <=> Orthophosphate + D-Fructose 1,6-bisphosphate  (system)
   Genes: WP_003946794.1 or WP_003950939.1
   Note: Included by getKEGGModelFromOrganism (using HMMs)

59. sucrose alpha-glucohydrolase, EC 3.2.1.20, 3.2.1.26, 3.2.1.48
   H2O + Sucrose <=> alpha-D-Glucose + beta-D-Fructose  (system)
   Genes: WP_003947729.1 or WP_003951313.1 or WP_015506861.1
   Note: Included by getKEGGModelFromOrganism (using HMMs)

60. R06088, EC 3.2.1.20, 3.2.1.26, 3.2.1.48
   H2O + Sucrose (G00370) <=> alpha-D-Glucose + beta-D-Fructose  (system)
   Genes: WP_003947729.1 or WP_003951313.1 or WP_015506861.1
   Note: Included by getKEGGModelFromOrganism (using HMMs)

61. Propanoate:CoA ligase (AMP-forming), EC 6.2.1.1, 6.2.1.17
   ATP + CoA + Propanoate <=> Diphosphate + AMP + Propanoyl-CoA  (system)
   Genes: WP_015507662.1 or WP_041826607.1 or WP_086014546.1 or WP_003947780.1
   Note: Included by getKEGGModelFromOrganism (using HMMs)

62. L-histidinol:NAD+ oxidoreductase, EC 1.1.1.23
   H2O + 2 NAD+ + L-Histidinol => 2 NADH + 2 H+ + L-Histidine  (system)
   Genes: WP_003947551.1
   Note: Included by getKEGGModelFromOrganism (using HMMs)

63. L-valine:NADP+ oxidoreductase (deaminating), EC 1.4.1.8
   H2O + NADP+ + L-Valine <=> NADPH + Ammonia + H+ + 3-Methyl-2-oxobutanoic acid  (system)
   Genes: WP_003949539.1
   Note: Included by getKEGGModelFromOrganism (using HMMs)

64. 3-methyl-2-oxobutanoate:[dihydrolipoyllysine-residue (2-methylpropanoyl)transferase] lipoyllysine 2-oxidoreductase (decarboxylating, acceptor-2-methylpropanoylating), EC 1.2.4.4
   3-Methyl-2-oxobutanoic acid + Enzyme N6-(lipoyl)lysine <=> CO2 + [Dihydrolipoyllysine-residue (2-methylpropanoyl)transferase] S-(2-methylpropanoyl)dihydrolipoyllysine  (system)
   Genes: WP_015507559.1 or WP_003949324.1 or WP_003949323.1 or WP_003949310.1
   Note: Included by getKEGGModelFromOrganism (using HMMs)

65. citrate hydroxymutase, EC 4.2.1.3
   Citrate <=> Isocitrate  (system)
   Genes: WP_003951564.1
   Note: Included by getKEGGModelFromOrganism (using HMMs)

66. acyl-[acyl-carrier protein]:NADP+ oxidoreductase, EC 1.3.1.10, 1.3.1.39, 1.3.1.104
   NADP+ + Acyl-[acyl-carrier protein] <=> NADPH + H+ + trans-2,3-Dehydroacyl-[acyl-carrier protein]  (system)
   Genes: WP_003946894.1 or WP_015506942.1 or WP_015506850.1 or WP_003947914.1 or WP_003946586.1 or WP_003946506.1 or WP_003947376.1
   Note: Included by getKEGGModelFromOrganism (using HMMs)

67. 5,6-dihydrothymine:NAD+ oxidoreductase, EC 1.3.1.1
   NAD+ + 5,6-Dihydrothymine <=> NADH + H+ + Thymine  (system)
   Genes: WP_003947522.1
   Note: Included by getKEGGModelFromOrganism (using HMMs)

68. Dihydrolipoamide:NAD+ oxidoreductase, EC 1.8.1.4
   NAD+ + Dihydrolipoamide <=> NADH + H+ + Lipoamide  (system)
   Genes: WP_003951668.1 or WP_008411127.1 or WP_003947675.1
   Note: Included by getKEGGModelFromOrganism (using HMMs)

69. (R,R)-tartrate carboxy-lyase (D-glycerate-forming), EC 4.1.1.73
   (R,R)-Tartaric acid <=> CO2 + D-Glycerate  (system)
   Genes: WP_003951041.1
   Note: Included by getKEGGModelFromOrganism (using HMMs)

70. (3R)-3-hydroxyacyl-CoA:NADP+ oxidoreductase, EC 1.1.1.36
   NADP+ + (3R)-3-Hydroxyacyl-CoA <=> NADPH + H+ + 3-Oxoacyl-CoA  (system)
   Genes: WP_015508322.1 or WP_003947377.1 or WP_003946894.1
   Note: Included by getKEGGModelFromOrganism (using HMMs)

71. N-acyl-D-amino acid amidohydrolase, EC 3.5.1.81
   H2O + N-Acyl-D-amino acid <=> Carboxylate + D-Amino acid  (system)
   Genes: WP_003948304.1
   Note: Included by getKEGGModelFromOrganism (using HMMs)

72. Monocarboxylic acid amide amidohydrolase, EC 3.5.1.4
   H2O + Monocarboxylic acid amide <=> Ammonia + Carboxylate  (system)
   Genes: WP_003951012.1 or WP_015507248.1 or WP_003946899.1 or WP_003951485.1 or WP_015507159.1
   Note: Included by getKEGGModelFromOrganism (using HMMs)

73. D-amino acid:quinone oxidoreductase (deaminating), EC 1.4.5.1
   H2O + D-Amino acid + Quinone <=> Ammonia + 2-Oxo acid + Hydroquinone (C15603)  (system)
   Genes: WP_037629391.1
   Note: Included by getKEGGModelFromOrganism (using HMMs)

74. carbon-monoxide:quinone oxidoreductase, EC 1.2.5.3
   H2O + CO + Quinone <=> CO2 + Hydroquinone (C15603)  (system)
   Genes: WP_015506782.1 or WP_003951689.1 or WP_015508287.1 or WP_003951688.1 or WP_015507188.1 or WP_010640793.1 or WP_003951687.1 or WP_015506842.1
   Note: Included by getKEGGModelFromOrganism (using HMMs)

75. Propane-1,2-diol:NADP+ 1-oxidoreductase, EC 1.1.1.21
   NADP+ + Propane-1,2-diol <=> NADPH + H+ + Lactaldehyde  (system)
   Genes: WP_044474758.1 or WP_049978434.1 or WP_003951739.1
   Note: Included by getKEGGModelFromOrganism (using HMMs)

76. Lactaldehyde:NAD+ 1-oxidoreductase, EC 1.1.1.21
   NAD+ + Lactaldehyde <=> NADH + H+ + Methylglyoxal  (system)
   Genes: WP_044474758.1 or WP_049978434.1 or WP_003951739.1
   Note: Included by getKEGGModelFromOrganism (using HMMs)

77. Acetaldehyde oxime hydro-lyase, EC 4.99.1.5
   Aldoxime <=> H2O + Nitrile  (system)
   Genes: WP_003950976.1
   Note: Included by getKEGGModelFromOrganism (using HMMs)

78. 2-Propyn-1-al:NAD+ oxidoreductase, EC 1.2.1.3
   H2O + NAD+ + 2-Propynal <=> NADH + H+ + Propynoate  (system)
   Genes: WP_003948365.1 or WP_003951158.1 or WP_008410350.1 or WP_008409424.1 or WP_008410488.1 or WP_003951987.1
   Note: Included by getKEGGModelFromOrganism (using HMMs)

79. dTDPglucose 4-epimerase, EC 5.1.3.2
   dTDP-glucose <=> dTDP-galactose  (system)
   Genes: WP_003950277.1 or WP_015507204.1
   Note: Included by getKEGGModelFromOrganism (using HMMs)

80. NADH:(quinone-acceptor) oxidoreductase, EC 1.6.5.2
   NADH + H+ + Vitamin K <=> NAD+ + Reduced Vitamin K  (system)
   Genes: WP_003949695.1 or WP_003948952.1 or WP_003948697.1 or WP_015506809.1
   Note: Included by getKEGGModelFromOrganism (using HMMs)

81. (5-Glutamyl)-peptide:amino-acid 5-glutamyltransferase, EC 2.3.2.2
   Amino acid + Leukotriene C4 <=> 5-L-Glutamyl amino acid + Leukotriene D4  (system)
   Genes: WP_015506814.1 or WP_003951869.1
   Note: Included by getKEGGModelFromOrganism (using HMMs)

82. (S)-3-Methyl-2-oxopentanoate:[dihydrolipoyllysine-residue (2-methylpropanoyl)transferase] lipoyllysine 2-oxidoreductase (decarboxylating, acceptor-2-methylpropanoylating), EC 1.2.4.4
   (S)-3-Methyl-2-oxopentanoic acid + Enzyme N6-(lipoyl)lysine <=> CO2 + [Dihydrolipoyllysine-residue (2-methylpropanoyl)transferase] S-(2-methylbutanoyl)dihydrolipoyllysine  (system)
   Genes: WP_015507559.1 or WP_003949324.1 or WP_003949323.1 or WP_003949310.1
   Note: Included by getKEGGModelFromOrganism (using HMMs)

83. (R)-2,3-dihydroxy-3-methylbutanoate:NADP+ oxidoreductase (isomerizing), EC 1.1.1.86, 1.1.1.383
   NADP+ + (R)-2,3-Dihydroxy-3-methylbutanoate <=> NADPH + H+ + (S)-2-Acetolactate  (system)
   Genes: WP_003951029.1
   Note: Included by getKEGGModelFromOrganism (using HMMs)

84. rxn03129, EC 1.3.99.-
   FAD + 3alpha,7alpha-Dihydroxy-5beta-cholestanoyl-CoA <=> FADH2 + 3alpha,7alpha-Dihydroxy-5beta-cholest-24-enoyl-CoA  (system)
   Genes: WP_003948169.1 or WP_010640555.1 or WP_015508183.1 or WP_003948164.1 or WP_003946789.1 or WP_003950076.1 or WP_003949294.1
   Note: Included by getKEGGModelFromOrganism (using HMMs)

85. rxn03148, EC 1.3.99.-
   FAD + 3alpha,7alpha,12alpha-Trihydroxy-5beta-cholestanoyl-CoA <=> FADH2 + 3alpha,7alpha,12alpha-Trihydroxy-5beta-cholest-24-enoyl-CoA  (system)
   Genes: WP_003948169.1 or WP_010640555.1 or WP_015508183.1 or WP_003948164.1 or WP_003946789.1 or WP_003950076.1 or WP_003949294.1
   Note: Included by getKEGGModelFromOrganism (using HMMs)

86. ATP:L-selenomethione S-adenosyltransferase, EC 2.5.1.6
   H2O + ATP + L-Selenomethionine <=> Orthophosphate + Diphosphate + Se-Adenosylselenomethionine  (system)
   Genes: WP_010636544.1
   Note: Included by getKEGGModelFromOrganism (using HMMs)

87. rxn03282, EC 1.1.1.1
   NAD+ + 3alpha,7alpha,26-Trihydroxy-5beta-cholestane <=> NADH + H+ + 3alpha,7alpha-Dihydroxy-5beta-cholestan-26-al  (system)
   Genes: WP_015508323.1
   Note: Included by getKEGGModelFromOrganism (using HMMs)

88. 3alpha,7alpha-Dihydroxy-5beta-cholestan-26-al:NAD+ oxidoreductase, EC 1.2.1.3
   H2O + NAD+ + 3alpha,7alpha-Dihydroxy-5beta-cholestan-26-al <=> NADH + H+ + 3alpha,7alpha-Dihydroxy-5beta-cholestanate  (system)
   Genes: WP_003948365.1 or WP_003951158.1 or WP_008410350.1 or WP_008409424.1 or WP_008410488.1 or WP_003951987.1
   Note: Included by getKEGGModelFromOrganism (using HMMs)

89. ATP:adenylylsulfate 3'-phosphotransferase, EC 2.7.1.25
   ATP + Adenylylselenate <=> ADP + 3'-Phosphoadenylylselenate  (system)
   Genes: WP_003951630.1 or WP_003951628.1
   Note: Included by getKEGGModelFromOrganism (using HMMs)

90. (5-L-glutamyl)-peptide:Se-Methylselenocysteine 5-glutamyltransferase, EC 2.3.2.2
   (5-L-Glutamyl)-peptide + Se-Methyl-L-selenocysteine <=> Peptide + gamma-Glutamyl-Se-methylselenocysteine  (system)
   Genes: WP_015506814.1 or WP_003951869.1
   Note: Included by getKEGGModelFromOrganism (using HMMs)

91. Se-Adenosylselenohomocysteine hydrolase, EC 3.3.1.1
   H2O + Se-Adenosyl-L-selenohomocysteine <=> Adenosine + Selenohomocysteine  (system)
   Genes: WP_003950444.1
   Note: Included by getKEGGModelFromOrganism (using HMMs)

92. Cyanoglycoside glucohydrolase, EC 3.2.1.21
   H2O + Cyanoglycoside <=> D-Glucose + Cyanohydrin  (system)
   Genes: WP_003950380.1 or WP_015507853.1 or WP_003946778.1 or WP_003952189.1 or WP_003947872.1
   Note: Included by getKEGGModelFromOrganism (using HMMs)

93. alpha-D-Glucoside glucohydrolase, EC 3.2.1.20, 3.2.1.48
   H2O + Sucrose (G00370) <=> D-Glucose + D-Fructose  (system)
   Genes: WP_003947729.1 or WP_003951313.1
   Note: Included by getKEGGModelFromOrganism (using HMMs)

94. alpha-D-Glucoside glucohydrolase, EC 3.2.1.22
   H2O + Melibiose (G01275) <=> D-Glucose + D-Galactose  (system)
   Genes: WP_003948089.1 or WP_003947975.1
   Note: Included by getKEGGModelFromOrganism (using HMMs)

95. alpha,alpha-Trehalose-6-phosphate phosphoglucohydrolase, EC 3.2.1.93, 3.2.1.122
   H2O + Trehalose 6-phosphate <=> D-Glucose + D-Glucose 6-phosphate  (system)
   Genes: WP_003950951.1 or WP_003947729.1 or WP_003951313.1 or WP_003948089.1 or WP_003947975.1
   Note: Included by getKEGGModelFromOrganism (using HMMs)

96. Lactose galactohydrolase, EC 3.2.1.23, 3.2.1.108
   H2O + Lactose (G10504) <=> D-Glucose + D-Galactose  (system)
   Genes: WP_015506823.1 or WP_015507144.1
   Note: Included by getKEGGModelFromOrganism (using HMMs)

97. 3-O-alpha-D-glucopyranosyl-D-glucopyranose:phosphate beta-D-glucosyltransferase, EC 2.4.1.279
   Orthophosphate + Nigerose <=> D-Glucose + beta-D-Glucose 1-phosphate  (system)
   Genes: WP_015507153.1
   Note: Included by getKEGGModelFromOrganism (using HMMs)

98. beta-D-Glucose 1-phosphate 1,6-phosphomutase, EC 5.4.2.6
   beta-D-Glucose 1-phosphate <=> beta-D-Glucose 6-phosphate  (system)
   Genes: WP_003952217.1 or WP_003947214.1
   Note: Included by getKEGGModelFromOrganism (using HMMs)

99. D-glucose-6-phosphate:NADP+ 1-oxidoreductase, EC 1.1.1.49, 1.1.1.363
   NADP+ + D-Glucose 6-phosphate <=> NADPH + H+ + D-Glucono-1,5-lactone 6-phosphate  (system)
   Genes: WP_003947454.1
   Note: Included by getKEGGModelFromOrganism (using HMMs)

100. ADP-alpha-D-glucose:D-glucose-6-phosphate 1-alpha-D-glucosyltransferase (configuration-retaining), EC 2.4.1.347
   D-Glucose 6-phosphate + ADP-glucose <=> ADP + alpha,alpha'-Trehalose 6-phosphate  (system)
   Genes: WP_003949952.1
   Note: Included by getKEGGModelFromOrganism (using HMMs)

101. D-psicose 3-epimerase, EC 5.1.3.30, 5.1.3.31
   D-Psicose <=> D-Fructose  (system)
   Genes: WP_003951452.1
   Note: Included by getKEGGModelFromOrganism (using HMMs)

102. rxn03874, EC 4.2.1.17
   H2O + Crotonoyl-CoA <=> 3-Hydroxybutanoyl-CoA  (system)
   Genes: WP_015506712.1 or WP_003948346.1 or WP_003950683.1 or WP_003950965.1 or WP_003950197.1 or WP_003952017.1 or WP_003952196.1 or WP_003950078.1
   Note: Included by getKEGGModelFromOrganism (using HMMs)

103. (S)-3-Hydroxybutanoyl-CoA:NADP+ oxidoreductase, EC 1.1.1.157
   NADP+ + 3-Hydroxybutanoyl-CoA <=> NADPH + H+ + Acetoacetyl-CoA  (system)
   Genes: WP_015506806.1
   Note: Included by getKEGGModelFromOrganism (using HMMs)

104. R05659
   2,4,6/3,5-Pentahydroxycyclohexanone <=> H2O + D-2,3-Diketo 4-deoxy-epi-inositol  (system)
   Genes: WP_003948140.1
   Note: Included by getKEGGModelFromOrganism (using HMMs)

105. L-idonate:NADP oxidoreductase, EC 1.1.1.264
   NADP+ + L-Idonate <=> NADPH + H+ + 5-Dehydro-D-gluconate  (system)
   Genes: WP_003951372.1
   Note: Included by getKEGGModelFromOrganism (using HMMs)

106. dTDP-4-dehydro-6-deoxy-alpha-D-glucopyranose hydro-lyase (dTDP-2,6-dideoxy-D-glycero-hex-2-enos-4-ulose-forming), EC 4.2.1.159
   dTDP-4-oxo-6-deoxy-D-glucose <=> H2O + dTDP-2,6-dideoxy-D-glycero-hex-2-enos-4-ulose  (system)
   Genes: WP_015506854.1
   Note: Included by getKEGGModelFromOrganism (using HMMs)

107. ferreirin:NADP+ oxidoreductase, EC 1.3.1.45
   NADPH + H+ + 2'-Hydroxybiochanin A <=> NADP+ + Ferreirin  (system)
   Genes: WP_037844284.1
   Note: Included by getKEGGModelFromOrganism (using HMMs)

108. rxn04472, EC 1.14.13.22
   NADPH + Oxygen + H+ + 2-Hydroxycyclohexan-1-one <=> H2O + NADP+ + 1-Oxa-2-oxo-3-hydroxycycloheptane  (system)
   Genes: WP_003950243.1 or WP_003950399.1
   Note: Included by getKEGGModelFromOrganism (using HMMs)

109. (E)-octaprenyl-diphosphate:isopentenyl-diphosphate octaprenyltranstransferase, EC 2.5.1.84, 2.5.1.85
   Isopentenyl diphosphate + all-trans-Octaprenyl diphosphate <=> Diphosphate + all-trans-Nonaprenyl diphosphate  (system)
   Genes: WP_003948714.1
   Note: Included by getKEGGModelFromOrganism (using HMMs)

110. deoxycholoyl-CoA:cholate CoA-transferase, EC 2.8.3.25
   Cholic acid + Deoxycholoyl-CoA <=> Choloyl-CoA + Deoxycholic acid  (system)
   Genes: WP_003948346.1 or WP_003950683.1 or WP_003950965.1
   Note: Included by getKEGGModelFromOrganism (using HMMs)

111. lithocholoyl-CoA:cholate CoA-transferase, EC 2.8.3.25
   Cholic acid + Lithocholoyl-CoA <=> Choloyl-CoA + Lithocholic acid  (system)
   Genes: WP_003948346.1 or WP_003950683.1 or WP_003950965.1
   Note: Included by getKEGGModelFromOrganism (using HMMs)

112. 7alpha,12alpha-dihydroxy-3-oxochol-4-enoate hydro-lyase, EC 4.2.1.106
   7alpha,12alpha-Dihydroxy-3-oxochol-4-enoate <=> H2O + 12alpha-Hydroxy-3-oxochola-4,6-dienoate  (system)
   Genes: WP_003948346.1 or WP_003950683.1 or WP_003950965.1
   Note: Included by getKEGGModelFromOrganism (using HMMs)

113. farnesyl-diphosphate:farnesyl-diphosphate farnesyltransferase (4,4'-diapophytoene forming), EC 2.5.1.96
   2 trans,trans-Farnesyl diphosphate <=> 2 Diphosphate + 4,4'-Diapophytoene  (system)
   Genes: WP_003946704.1
   Note: Included by getKEGGModelFromOrganism (using HMMs)

114. GTP:GTP guanylyltransferase, EC 2.7.7.65
   2 GTP <=> 2 Diphosphate + 3',5'-Cyclic diGMP  (system)
   Genes: WP_015507061.1 or WP_003949052.1 or WP_003951225.1 or WP_003950821.1 or WP_003948375.1 or WP_003950455.1 or WP_003949882.1 or WP_008410337.1 or WP_003951347.1 or WP_015507068.1 or WP_003949937.1
   Note: Included by getKEGGModelFromOrganism (using HMMs)

115. cyclic bis(3->5')diguanylate 3-guanylylhydrolase, EC 3.1.4.52
   H2O + 3',5'-Cyclic diGMP <=> 5'-Phosphoguanylyl(3'->5')guanosine  (system)
   Genes: WP_015507068.1 or WP_015508264.1 or WP_003950624.1
   Note: Included by getKEGGModelFromOrganism (using HMMs)

116. choline oxidase, EC 1.1.3.17
   H2O + 2 Oxygen + Choline <=> 2 Hydrogen peroxide + Betaine  (system)
   Genes: WP_003948488.1
   Note: Included by getKEGGModelFromOrganism (using HMMs)

117. D-ribose pyranase, EC 5.4.99.62
   beta-D-Ribopyranose <=> beta-D-Ribofuranose  (system)
   Genes: WP_003951981.1
   Note: Included by getKEGGModelFromOrganism (using HMMs)

118. (2E,6E)-farnesyl-diphosphate diphosphate-lyase (adding water;acetone-geosmin-forming), EC 4.1.99.16, 4.2.3.22
   2 H2O + trans,trans-Farnesyl diphosphate <=> Diphosphate + Acetone + Geosmin  (system)
   Genes: WP_003951048.1
   Note: Included by getKEGGModelFromOrganism (using HMMs)